1316409.3 (emmamglass/PATHGENN): Thiamine metabolism
Organism: Streptococcus sp. HSISB1
9 reactions and 10 genes.
The model file names no subsystems; reactions are grouped by the subsystem or pathway that their identifiers have in BiGG, VMH, KEGG or MetaCyc, so a group may be only a fragment of its pathway.
The model names genes by KEGG entries, such as stb:SGPB_1212. These are probably homologs, not this organism's own genes.

1. 1-Deoxy-D-Xylulose-5-Phosphate Synthase (rxn27845_c), EC 2.2.1.7
   Pyruvate + H+ + Glyceraldehyde3-phosphate -> 1-deoxy-D-xylulose5-phosphate + CO2  (cytosol)
   Genes: stb:SGPB_1212 or sgg:SGGBAA2069_c12980

2. Hydroxymethylpyrimidine Kinase (Phosphorylating) (rxn28046_c), EC 2.7.1.49
   Toxopyrimidine + ATP <-> ADP + H+ + 4-Amino-5-phosphomethyl-2-methylpyrimidine  (cytosol)
   Genes: sga:GALLO_1180

3. Hydroxymethylpyrimidine Phosphokinase (rxn28109_c), EC 2.7.4.7
   4-Amino-5-phosphomethyl-2-methylpyrimidine + ATP <-> 4-Amino-2-methyl-5-diphosphomethylpyrimidine + ADP  (cytosol)
   Genes: sga:GALLO_1180

4. Tmp-Ppase (rxn29006_c), EC 2.5.1.3
   H+ + 4-Methyl-5--2-phosphoethyl-thiazole + 4-Amino-2-methyl-5-diphosphomethylpyrimidine <-> PPi + Thiamine phosphate  (cytosol)
   Genes: sif:Sinf_1011

5. Rxnqt-4191.D (rxn33098_c), EC 3.1.3.-, 3.1.3.100, 3.1.3.2
   Thiamine phosphate + H2O -> Phosphate + H+ + Thiamin  (cytosol)
   Genes: sif:Sinf_1714 or psuu:Psuf_007680

6. Thiamine Pyrophosphokinase (rxn32226_c), EC 2.7.6.2
   Thiamin + ATP <-> AMP + TPP + H+  (cytosol)
   Genes: slu:KE3_1833 or sif:Sinf_1712

7. Thiamin Diphosphate Phosphohydrolase (rxn31790_c), EC 3.6.1.15
   H2O + TPP <-> Phosphate + H+ + Thiamine phosphate  (cytosol)
   Genes: sif:Sinf_1714 or psuu:Psuf_007680

8. Hydroxyethylthiazole Kinase (rxn31983_c), EC 2.7.1.50
   4-Methyl-5--2-hydroxyethyl-thiazole + ATP <-> 4-Methyl-5--2-phosphoethyl-thiazole + ADP + H+  (cytosol)
   Genes: sif:Sinf_1012

9. Thiamin Hydrolase (rxn32104_c), EC 3.5.99.2
   Toxopyrimidine + 4-Methyl-5--2-hydroxyethyl-thiazole -> H2O + Thiamin  (cytosol)
   Genes: sif:Sinf_1014